Alanine, aspartate and glutamate metabolism in an organism or community that the file does not name
Subsystem of W298_S161.asm1 (Gibbons-Lab/2023_cdiff_venturelli), a genome-scale metabolic model of an organism or community that the file does not name. It holds 6 reactions and 5 genes.
The model file names no subsystems; reactions are grouped by the subsystem or pathway that their identifiers have in BiGG, VMH, KEGG or MetaCyc, so a group may be only a fragment of its pathway.

1. 3-Aminopropanoate 2-oxoglutarate aminotransferase
   2-Oxoglutarate + Beta-Alanine <=> L-Glutamate + Malonate semialdehyde  (cytosol)
   Genes: W298_S161_k141_128_82

2. A4GA
   4-Aminobutanoate + Glyoxylate => Glycine + Succinic semialdehyde  (cytosol)
   Genes: W298_S161_k141_119_427

3. A4PA
   4-Aminobutanoate + Pyruvate => L-Alanine + Succinic semialdehyde  (cytosol)
   Genes: W298_S161_k141_119_427

4. Acetamidase, EC 3.5.1.4
   Acetamide + H2O => Acetate + Ammonium  (cytosol)
   Genes: W298_S161_k141_104_50

5. Aspartate 4-decarboxylase, EC 4.1.1.12
   L-Aspartate + H+ => L-Alanine + CO2  (cytosol)
   Genes: W298_S161_k141_119_409

6. Serine-pyruvate aminotransferase, EC 2.6.1.51
   Pyruvate + L-Serine => L-Alanine + Hydroxypyruvate  (cytosol)
   Genes: W298_S161_k141_117_28

Genes: W298_S161_k141_128_82, W298_S161_k141_119_427, W298_S161_k141_104_50, W298_S161_k141_119_409, W298_S161_k141_117_28